AGORA 1.03 Dyadobacter fermentans DSM 18053: genome-scale metabolic model of Dyadobacter fermentans DSM 18053
AGORA reconstructs the metabolism of human gut microbes semi-automatically (Magnusdottir et al. 2017, PMID 27893703).

The model has 1500 reactions, 1260 metabolites and 973 genes. Metabolites by compartment: cytosol 1126, extracellular space 134.

Subsystems (reactions, genes):
- Fatty acid synthesis: 172, 42
- Glycerophospholipid metabolism: 157, 28
- Transport, extracellular: 145, 53
- Exchange/demand reaction: 144, 104
- Nucleotide interconversion: 67, 38
- Valine, leucine, and isoleucine metabolism: 39, 26
- Cell wall biosynthesis: 34, 20
- Glycolysis/gluconeogenesis: 31, 35
- Lipopolysaccharide biosynthesis: 30, 21
- Pentose phosphate pathway: 30, 49
- Arginine and proline metabolism: 29, 25
- Folate metabolism: 29, 40
- Citric acid cycle: 22, 21
- Methionine and cysteine metabolism: 22, 22
- Starch and sucrose metabolism: 21, 18
- Glycine, serine, alanine, and threonine metabolism: 21, 33
- Vitamin B12 metabolism: 20, 18
- Fructose and mannose metabolism: 19, 14
- Peptide metabolism: 18, 7
- NAD metabolism: 18, 16
- Terpenoid backbone biosynthesis: 18, 10
- Lysine metabolism: 16, 7
- Aminosugar metabolism: 16, 28
- Histidine metabolism: 16, 18
- Tryptophan metabolism: 15, 14
- Ubiquinone and other terpenoid-quinone biosynthesis: 15, 10
- Vitamin B2 metabolism: 15, 13
- Phenylalanine metabolism: 15, 19
- Pentose and glucuronate interconversions: 14, 23
- Vitamin B6 metabolism: 14, 16
- Pyruvate metabolism: 14, 19
- Pyrimidine synthesis: 14, 15
- Pyrimidine catabolism: 13, 11
- CoA synthesis: 12, 11
- Purine synthesis: 11, 10
- Thiamine metabolism: 11, 13
- Alanine and aspartate metabolism: 11, 14
- Reactions with no subsystem: 11, 40
- Inositol phosphate metabolism: 10, 19
- Tyrosine metabolism: 10, 16
- Fatty acid oxidation: 9, 13
- Heme synthesis: 9, 10
- Galactose metabolism: 9, 18
- Glyoxylate and dicarboxylate metabolism: 9, 9
- Glutamate metabolism: 9, 10
- Nitrogen metabolism: 8, 10
- Urea cycle: 7, 6
- Butanoate metabolism: 7, 12
- Plant polysaccharide degradation: 7, 4
- Purine catabolism: 6, 11
- Propanoate metabolism: 6, 7
- Sulfur metabolism: 6, 14
- Unassigned: 6, 5
- Biotin metabolism: 5, 6
- Oxidative phosphorylation: 5, 12
- Tetrahydrobiopterin metabolism: 5, 5
- Ascorbate and aldarate metabolism: 4, 7
- Glutathione metabolism: 4, 9
- beta-Alanine metabolism: 4, 4
- Cholesterol metabolism: 4, 4
- Aminobenzoate degradation: 3, 7
- Nucleotide salvage pathway: 3, 4
- Miscellaneous: 3, 5
- Naphthalene degradation: 3, 1
- ROS detoxification: 3, 6
- Polycyclic aromatic hydrocarbon degradation: 2, 1
- Methane metabolism: 2, 2
- Nucleotide sugar metabolism: 2, 6
- tRNA Charging: 2, 2
- Squalene and cholesterol synthesis: 2, 2
- Others: 2, 3
- O-Glycan degradation: 1, 1
- Vitamin A metabolism: 1, 3
- Carbon fixation in photosynthetic organisms: 1, 2
- Steroid metabolism: 1, 3
- Bile acid synthesis: 1, 3

Biomass reaction biomass363: 0.0030965 10-Formyltetrahydrofolate + 0.0030965 2-Demethylmenaquinone 8 + 0.0030965 5-Methyltetrahydrofolate + 0.0030965 acyl carrier protein + 0.025011 Peptidoglycan polymer (n subunits) + 0.0030965 Adenosylcobalamin + 0.42793 L-alanine + 0.0030965 S-Adenosyl-L-methionine + 0.2467 L-argininium(1+) + 0.20083 L-asparagine + 0.20083 L-aspartate(1-) + 40.1102 ATP + 0.0030965 calcium(2+) + 0.0030965 Chloride + 0.010648 cardiolipin (tetraoctadecanoyl, n-C18:0) + 0.010648 cardiolipin (14-methyl-hexadecanoyl, anteiso-C17) + 0.010648 cardiolipin (15-methyl-hexadecanoyl, iso-C17) + 0.0030965 Coenzyme A + 0.0030965 Co2+ + 0.025011 core oligosaccharide lipid A + 0.084104 CTP + 0.0030965 Cu2+ + 0.076146 L-cysteine + 0.015525 dATP + 0.016515 dCTP + 0.016515 dGTP + DNA replication + 0.015525 dTTP + 0.0030965 Flavin adenine dinucleotide oxidized + 0.0030965 Fe2+ + 0.0030965 Fe3+ + 0.21909 L-glutamine + 0.21909 L-glutamate(1-) + 0.50987 Glycine + 0.0030965 Reduced glutathione + 0.13541 GTP + 35.5403 Water + 0.079264 L-histidine + 0.2418 L-isoleucine + 0.0030965 potassium + 0.37539 L-leucine + 0.28544 L-lysinium(1+) + 0.1278 L-methionine + 0.0030965 magnesium + 0.0030965 Mn2+ + 0.0030965 Menaquinone 8 + 0.0030965 Nicotinamide adenine dinucleotide + 0.0030965 Nicotinamide adenine dinucleotide phosphate + 0.010648 phosphatidylethanolamine (dioctadecanoyl, n-C18:0) + 0.010648 Phosphatidylethanolamine (14-methyl-hexadecanoyl, anteiso-C17) + 0.010648 Phosphatidylethanolamine (15-methyl-hexadecanoyl, iso-C17) + 0.010648 Phosphatidylglycerol (dioctadecanoyl, n-C18:0) + 0.010648 Phosphatidylglycerol (14-methyl-hexadecanoyl, anteiso-C17) + 0.010648 Phosphatidylglycerol (15-methyl-hexadecanoyl, iso-C17) + 0.15452 L-phenylalanine + 0.0030965 Protoheme + 0.18435 L-proline + Protein biosynthesis + 0.0030965 Putrescine + 0.0030965 Pyridoxal 5-phosphate + 0.0030965 Ubiquinone-8 + 0.0030965 Riboflavin + RNA transcription + 0.17946 L-serine + 0.0030965 Siroheme + 0.0030965 sulfate + 0.0030965 Spermidine + 0.0030965 5,6,7,8-Tetrahydrofolate + 0.0030965 Thiamine diphosphate + 0.21107 L-threonine + 0.047202 L-tryptophan + 0.12068 L-tyrosine + 0.025011 Undecaprenyl diphosphate + 0.090832 UTP + 0.35223 L-valine + 0.0030965 Zinc => 0.025011 Peptidoglycan polymer (n-1 subunits) + 40 ADP + 0.0030965 apoprotein + Produced biomass + 0.0030965 Cobinamide + 0.0030965 5,6-Dimethylbenzimidazole + 40 proton + 39.9969 hydrogenphosphate + 0.4846 Diphosphate